Organism: Escherichia coli IAI1
Category: Metabolic
Propagated by homology from PW002107

Description
Lipoate is an essential cofactor for key enzymes of oxidative metabolism. Mechanism of lipoate biosynthesis is similar to biotin biosynthesis. Octanoyltransferase facilitates the tranfer of octanoate moiety from octanoate-ACP to particular lysyl residues in lipoate-dependent enzymes. This process regenerates the acyl-carrier in the process, and create an octanylated domains in lipoate-dependent enzymes. Lipoyl synthase combines with S-adenosyl-L-methionine to generate an active lipoylated domain by converting the octanoyl side chain to an active lipoyl. Lipoyl synthase also split S-Adenosyl methionine (AdoMet) into 5'-deoxyadenosyl radical (later becomes 5'-deoxyadenosine by abstracting a hydrogen from a C-H bond) and L-methionine. L-methionine will undergo S-Adenosyl-L-Methionine Biosynthesis.

Pathway: Lipoate Biosynthesis and Incorporation I (PW357129)